A KEGG organism pathway
Organism: Proteus mirabilis CYPV1 (Prokaryotes > Bacteria > Enterobacteria > Proteus)
Derived from the reference map by orthology, which does not show that the pathway is active here.
Only part of this genome's gene assignments is listed here.

Genes:
- AOB99_00795: DNA-directed RNA polymerase subunit alpha [K03040; EC 2.7.7.6]
- rpoB (AOB99_15180): DNA-directed RNA polymerase subunit beta [K03043; EC 2.7.7.6]
- AOB99_15175: DNA-directed RNA polymerase subunit beta' [K03046; EC 2.7.7.6]
- rpoZ (AOB99_15560): DNA-directed RNA polymerase subunit omega [K03060; EC 2.7.7.6]

The pathway described above: RNA polymerase - Proteus mirabilis CYPV1
KEGG pathway pvl03020
Class: Genetic Information Processing > Transcription
